KBase model GCF_000069185.1: Arginine and proline metabolism
Organism: Mycobacteroides abscessus ATCC 19977
23 reactions and 33 genes.
The model file names no subsystems; reactions are grouped by the subsystem or pathway that their identifiers have in BiGG, VMH, KEGG or MetaCyc, so a group may be only a fragment of its pathway.

reaction | equation | compartment | EC | gene rule | PMID
L-Arginine iminohydrolase | H2O + L-Arginine -> NH3 + Citrulline | cytosol | 3.5.3.6 | arcA [MAB_1121] | -
Proline dehydrogenase | FAD + L-Proline <-> FADH2 + 1-Pyrroline-5-carboxylate | cytosol | 1.5.99.8 | MAB_RS06880 [MAB_1331] | -
L-Proline:NADP+ 5-oxidoreductase | NADP + L-Proline <-> NADPH + 2 H+ + 1-Pyrroline-5-carboxylate | cytosol | 1.5.1.2 | proC [MAB_4005c] | -
L-Proline:NAD+ 5-oxidoreductase | NAD + L-Proline <-> NADH + 2 H+ + 1-Pyrroline-5-carboxylate | cytosol | 1.5.1.2 | proC [MAB_4005c] | -
N2-Acetyl-L-ornithine:2-oxoglutarate aminotransferase | 2-Oxoglutarate + N-Acetylornithine <-> L-Glutamate + 2-Acetamido-5-oxopentanoate | cytosol | 2.6.1.11 | MAB_RS11620 [MAB_2279] and MAB_RS08680 [MAB_1684] and MAB_RS11930 [MAB_2339] and MAB_RS20110 [MAB_3965] | -
ATP:L-glutamate 5-phosphotransferase | ATP + L-Glutamate <-> ADP + L-Glutamyl 5-phosphate | cytosol | 2.7.2.11 | proB [MAB_1613] | -
L-glutamate-5-semialdehyde:NADP+ 5-oxidoreductase (phosphorylating) | NADPH + H+ + L-Glutamyl 5-phosphate -> NADP + Phosphate + L-Glutamate5-semialdehyde | cytosol | 1.2.1.41 | MAB_RS08345 [MAB_1618] | -
L-glutamate 5-semialdehyde dehydratase (spontaneous) | L-Glutamate5-semialdehyde -> H2O + H+ + 1-Pyrroline-5-carboxylate | cytosol | - | - | -
L-Ornithine:2-oxo-acid aminotransferase | 2-Oxoglutarate + Ornithine <-> L-Glutamate + L-Glutamate5-semialdehyde | cytosol | 2.6.1.13 | rocD [MAB_3841] | -
Acetyl-CoA:L-glutamate N-acetyltransferase | Acetyl-CoA + L-Glutamate -> CoA + H+ + N-Acetyl-L-glutamate | cytosol | 2.3.1.1 | argJ [MAB_2337] | -
N2-Acetyl-L-ornithine:L-glutamate N-acetyltransferase | L-Glutamate + N-Acetylornithine <-> Ornithine + N-Acetyl-L-glutamate | cytosol | 2.3.1.35 | argJ [MAB_2337] | -
L-ornithine carboxy-lyase (putrescine-forming) | Ornithine + H+ -> CO2 + Putrescine | cytosol | 4.1.1.17 | MAB_RS12860 [MAB_2524] | -
Carbamoyl-phosphate:L-ornithine carbamoyltransferase | Ornithine + Carbamoylphosphate -> Phosphate + H+ + Citrulline | cytosol | 2.1.3.3 | argF [MAB_2340] | -
ATP:N-acetyl-L-glutamate 5-phosphotransferase | ATP + N-Acetyl-L-glutamate <-> ADP + n-acetylglutamyl-phosphate | cytosol | 2.7.2.8 | argB [MAB_2338] | -
N-acetyl-L-glutamate-5-semialdehyde:NADP+ 5-oxidoreductase (phosphrylating) | NADPH + H+ + n-acetylglutamyl-phosphate -> NADP + Phosphate + 2-Acetamido-5-oxopentanoate | cytosol | 1.2.1.38 | argC [MAB_2336] | -
L-Glutamate 5-semialdehyde:NAD+ oxidoreductase | H2O + NAD + L-Glutamate5-semialdehyde -> NADH + L-Glutamate + 2 H+ | cytosol | 1.2.1.88, 1.5.1.12 | pruA [MAB_1330] | -
4-Guanidinobutanamide amidohydrolase | H2O + 4-Guanidinobutanamide -> NH3 + 4-Guanidinobutanoate | cytosol | 3.5.1.4 | MAB_RS12955 [MAB_2545c] and MAB_RS14295 [MAB_2818c] | -
L-arginine carboxy-lyase (agmatine-forming) | L-Arginine + H+ -> CO2 + Agmatine | cytosol | 4.1.1.19 | MAB_RS12860 [MAB_2524] | -
Agmatine iminohydrolase | H2O + Agmatine -> NH3 + N-Carbamoylputrescine | cytosol | 3.5.3.12 | MAB_RS12950 [MAB_2544c] and MAB_RS03130 [MAB_0588c] and MAB_RS10370 [MAB_2026] | -
trans-4-Hydroxy-L-proline:(acceptor) oxidoreductase | FAD + trans-4-Hydroxy-L-proline <-> FADH2 + 3-Hydroxy-L-1-pyrroline-5-carboxylate | cytosol | 1.5.-.- | MAB_RS06880 [MAB_1331] | -
4-Aminobutyraldehyde:NAD+ oxidoreductase | H2O + NADP + 4-Aminobutanal -> NADPH + 2 H+ + GABA | cytosol | 1.2.1.3 | MAB_RS20970 [MAB_4136c] and MAB_RS14735 [MAB_2905c] and MAB_RS06335 [MAB_1218] and MAB_RS22705 [MAB_4484] and MAB_RS23310 [MAB_4605c] and adh [MAB_0972] and adh [MAB_2792c] and MAB_RS04320 [MAB_0823] | -
4-aminobutanal:NAD+ 1-oxidoreductase | H2O + NAD + 4-Aminobutanal -> NADH + 2 H+ + GABA | cytosol | 1.2.1.-, 1.2.1.19, 1.2.1.3 | (MAB_RS20970 [MAB_4136c] and MAB_RS14735 [MAB_2905c] and MAB_RS06335 [MAB_1218] and MAB_RS22705 [MAB_4484] and MAB_RS23310 [MAB_4605c] and adh [MAB_0972] and adh [MAB_2792c] and MAB_RS04320 [MAB_0823]) or (MAB_RS21305 [MAB_4203] and MAB_RS04290 [MAB_0817]) | -
Urea-1-carboxylate amidohydrolase | H2O + 3 H+ + Allophanate -> 2 CO2 + 2 NH3 | cytosol | 3.5.1.54 | atzF [MAB_1558c] or (MAB_RS22275 [MAB_4394] and MAB_RS22270 [MAB_4393]) | -

Genes: proB, argJ, MAB_RS12860, arcA, MAB_RS06880, MAB_RS11620, MAB_RS08680, MAB_RS11930, MAB_RS20110, MAB_RS12955, MAB_RS14295, argB, proC, MAB_RS20970, MAB_RS14735, MAB_RS06335, MAB_RS22705, MAB_RS23310, adh, MAB_RS04320, MAB_RS21305, MAB_RS04290, MAB_RS08345, rocD, argC, pruA, atzF, MAB_RS22275, MAB_RS22270, MAB_RS12950, MAB_RS03130, MAB_RS10370, argF